One subsystem of AGORA2 Escherichia coli DEC4E, a genome-scale metabolic model of Escherichia coli DEC4E, version 2.01: 39 reactions and 37 genes.

1. R07384
   CMP + 2 H+ + Plasmenylethanolamine <=> 1-Alkenyl-2-acylglycerol + CDP-ethanolamine(1-)  (cytosol)
   Genes: BC73_RS00295 or WP_000964134.1

2. Ethanolamine ammonia-lyase, EC 4.3.1.7
   Ethanolamine => Acetaldehyde + Ammonium  (cytosol)
   Genes: (BC73_RS09695 or WP_000769961.1) or (BC73_RS09700 or WP_000372370.1) or (WP_000423729.1 or BC73_RS16830)

3. Ethanolamine phosphorylase, EC 4.99.1.-
   Ethanolamine + phosphate => (2-Aminoethyl)phosphonate + Hydrogen peroxide  (cytosol)
   Genes: BC73_RS05355

4. glucosamine-1-phosphate N-acetyltransferase, EC 2.3.1.157
   Acetyl-CoA + D-Glucosamine 1-phosphate => N-Acetyl-D-glucosamine 1-phosphate + CoA + H+  (cytosol)
   Genes: 868153.3.4792_5_4.peg

5. glutamine synthetase (uaaAgld), EC 6.3.1.2
   ATP + Ammonium + Undecaprenyl-diphospho-N-acetylmuramoyl-(N-acetylglucosamine)-L-alanyl-D-glutamyl-L-lysyl-D-alanyl-D-alanine => ADP + H+ + phosphate + Undecaprenyl-diphospho-N-acetylmuramoyl-(N-acetylglucosamine)-L-alanyl-D-glutaminyl-L-lysyl-D-alanyl-D-alanine  (cytosol)
   Genes: BC73_RS03045

6. 3-hydroxybutyryl-CoA dehydrogenase, EC 1.1.1.157
   3-hydroxyadipyl-CoA + NAD+ => 2 H+ + NADH + 3-Oxoadipyl-CoA  (cytosol)

7. Hexadecanoyl(palmitoyl)-glycerol-3-phosphate O-acyltransferase
   Glycerol 3-phosphate + fa6coa,Iso-C16:0 CoA Isohexadecanoyl-CoA <=> 1-hexadecanoyl-sn-glycerol 3-phosphate + CoA  (cytosol)
   Genes: (WP_001272796.1 or BC73_RS18635) or (BC73_RS06720 and BC73_RS17255)

8. phosphoglucosamine mutase, EC 5.4.2.10
   D-Glucosamine 1-phosphate <=> D-Glucosamine 6-phosphate  (cytosol)
   Genes: 868153.3.4138_3.peg

9. Stearoyl-glycerol-3-phosphate O-acyltransferase
   Glycerol 3-phosphate + Stearoyl-CoA (n-C18:0CoA) => 1-octadecanoyl-sn-glycerol 3-phosphate + CoA  (cytosol)
   Genes: (BC73_RS18635 or WP_001272796.1) or (BC73_RS17255 and BC73_RS06720)

10. Tetradecanoyl-CoA(myristoyl)-glycerol-3-phosphate O-acyltransferase
   Glycerol 3-phosphate + Tetradecanoyl-CoA (n-C14:0CoA) <=> 1-tetradecanoyl-sn-glycerol 3-phosphate + CoA  (cytosol)
   Genes: (WP_001272796.1 or BC73_RS18635) or (BC73_RS17255 and BC73_RS06720)

11. dTDP-4-amino-4,6-dideoxy-D-glucose transaminase, EC 2.6.1.59
   dTDP-4-dehydro-6-deoxy-alpha-D-glucose(2-) + L-glutamate => 2-Oxoglutarate + dTDP-4-amino-4,6-dideoxy-D-galactose  (cytosol)
   Genes: BC73_RS23950

12. dTDP-4-amino-4,6-dideoxy-D-glucose acetyltransferase, EC 2.3.1.210
   Acetyl-CoA + dTDP-4-amino-4,6-dideoxy-D-galactose => CoA + dTDP-4-acetamido-4,6-dideoxy-D-galactose + H+  (cytosol)
   Genes: BC73_RS23945

13. DTDP-4-Dehydrorhamnose 3, 5-Epimerase, EC 5.1.3.13
   dTDP-4-dehydro-6-deoxy-alpha-D-glucose(2-) => dTDP-4-dehydro-6-deoxy-L-mannose(2-)  (cytosol)

14. myristoyl-lipoteichoic acid synthesis (n=24), linked, N-acetylglucosamine substituted, EC 2.7.8.-
   Myristoyllipoteichoic acid (n=24), linked, unsubstituted + 24 UDP-N-acetyl-alpha-D-glucosamine(2-) <=> 24 H+ + Myristoyllipoteichoic acid (n=24), linked, N-acetyl-D-glucosamine + 24 UDP  (cytosol)
   Genes: BC73_RS23915

15. palmitoyl-lipoteichoic acid synthesis (n=24), linked, N-acetylglucosamine substituted, EC 2.7.8.-
   Palmitoyllipoteichoic acid (n=24), linked, unsubstituted + 24 UDP-N-acetyl-alpha-D-glucosamine(2-) <=> 24 H+ + Palmitoyllipoteichoic acid (n=24), linked, N-acetyl-D-glucosamine + 24 UDP  (cytosol)
   Genes: BC73_RS23915

16. stearoyl-lipoteichoic acid synthesis (n=24), linked, N-acetylglucosamine substituted, EC 2.7.8.-
   Stearoyllipoteichoic acid (n=24), linked, unsubstituted + 24 UDP-N-acetyl-alpha-D-glucosamine(2-) <=> 24 H+ + Stearoyllipoteichoic acid (n=24), linked, N-acetyl-D-glucosamine + 24 UDP  (cytosol)
   Genes: BC73_RS23915

17. anteisopentadecanoyl-lipoteichoic acid synthesis (n=24), linked, N-acetylglucosamine substituted, EC 2.7.8.-
   Anteisopentadecanoyllipoteichoic acid (n=24), linked, unsubstituted + 24 UDP-N-acetyl-alpha-D-glucosamine(2-) <=> Anteisopentadecanoyllipoteichoic acid (n=24), linked, N-acetyl-D-glucosamine + 24 H+ + 24 UDP  (cytosol)
   Genes: BC73_RS23915

18. anteisoheptadecanoyl-lipoteichoic acid synthesis (n=24), linked, N-acetylglucosamine substituted, EC 2.7.8.-
   Anteisoheptadecanoyllipoteichoic acid (n=24), linked, unsubstituted + 24 UDP-N-acetyl-alpha-D-glucosamine(2-) <=> Anteisoheptadecanoyllipoteichoic acid (n=24), linked, N-acetyl-D-glucosamine + 24 H+ + 24 UDP  (cytosol)
   Genes: BC73_RS23915

19. isotetradecanoyl-lipoteichoic acid synthesis (n=24), linked, N-acetylglucosamine substituted, EC 2.7.8.-
   Isotetradecanoyllipoteichoic acid (n=24), linked, unsubstituted + 24 UDP-N-acetyl-alpha-D-glucosamine(2-) <=> 24 H+ + Isotetradecanoyllipoteichoic acid (n=24), linked, N-acetyl-D-glucosamine + 24 UDP  (cytosol)
   Genes: BC73_RS23915

20. isopentadecanoyl-lipoteichoic acid synthesis (n=24), linked, N-acetylglucosamine substituted, EC 2.7.8.-
   Isopentadecanoyllipoteichoic acid (n=24), linked, unsubstituted + 24 UDP-N-acetyl-alpha-D-glucosamine(2-) <=> 24 H+ + Isopentadecanoyllipoteichoic acid (n=24), linked, N-acetyl-D-glucosamine + 24 UDP  (cytosol)
   Genes: BC73_RS23915

21. isohexadecanoyl-lipoteichoic acid synthesis (n=24), linked, N-acetylglucosamine substituted, EC 2.7.8.-
   Isohexadecanoyllipoteichoic acid (n=24), linked, unsubstituted + 24 UDP-N-acetyl-alpha-D-glucosamine(2-) <=> 24 H+ + Isohexadecanoyllipoteichoic acid (n=24), linked, N-acetyl-D-glucosamine + 24 UDP  (cytosol)
   Genes: BC73_RS23915

22. isoheptadecanoyl-lipoteichoic acid synthesis (n=24), linked, N-acetylglucosamine substituted, EC 2.7.8.-
   Isoheptadecanoyllipoteichoic acid (n=24), linked, unsubstituted + 24 UDP-N-acetyl-alpha-D-glucosamine(2-) <=> 24 H+ + Isoheptadecanoyllipoteichoic acid (n=24), linked, N-acetyl-D-glucosamine + 24 UDP  (cytosol)
   Genes: BC73_RS23915

23. UDP-N-acetylenolpyruvoylglucosamine reductase, EC 1.1.1.158
   H+ + NADPH + UDP-N-acetyl-3-O-(1-carboxyvinyl)-D-glucosamine => NADP+ + UDP-N-acetylmuramate  (cytosol)
   Genes: WP_001016661.1 or BC73_RS24330

24. UDP-N-acetylmuramoyl-L-alanine synthetase, EC 6.3.2.8
   L-alanine + ATP + UDP-N-acetylmuramate => ADP + H+ + phosphate + UDP-N-acetylmuramoyl-L-alanine  (cytosol)
   Genes: BC73_RS00275 or (WP_000919231.1 or WP_000044848.1)

25. UDP-N-acetylmuramoyl-L-alanyl-D-glutamate synthetase, EC 6.3.2.9
   ATP + D-Glutamate + UDP-N-acetylmuramoyl-L-alanine => ADP + H+ + phosphate + UDP-N-acetylmuramoyl-L-alanyl-D-glutamate  (cytosol)
   Genes: BC73_RS00290

26. UDP-N-acetylmuramoyl-L-alanyl-D-glutamate:L-lysine ligase
   ATP + L-lysine + UDP-N-acetylmuramoyl-L-alanyl-D-glutamate <=> ADP + H+ + phosphate + UDP-N-acetylmuramoyl-L-alanyl-alpha-D-glutamyl-L-lysine  (cytosol)
   Genes: WP_000192748.1 or BC73_RS07615

27. UDP-N-acetylmuramoyl-L-alanyl-D-glutamyl-meso-2,6-diaminopimelate synthetase, EC 6.3.2.13
   meso-2,6-Diaminoheptanedioate + ATP + UDP-N-acetylmuramoyl-L-alanyl-D-glutamate => ADP + H+ + phosphate + UDP-N-acetylmuramoyl-L-alanyl-D-gamma-glutamyl-meso-2,6-diaminopimelate  (cytosol)
   Genes: BC73_RS00305

28. UDP-N-acetylmuramoyl-L-alanyl-D-glutamyl-meso-2,6-diaminopimeloyl-D-alanyl-D-alanine synthetase, EC 6.3.2.15
   D-Alanyl-D-alanine + ATP + UDP-N-acetylmuramoyl-L-alanyl-D-gamma-glutamyl-meso-2,6-diaminopimelate => ADP + H+ + phosphate + UDP-N-acetylmuramoyl-L-alanyl-D-glutamyl-meso-2,6-diaminopimeloyl-D-alanyl-D-alanine  (cytosol)

29. phospho-N-acetylmuramoyl-pentapeptide-transferase (meso-2,6-diaminopimelate), EC 2.7.8.13
   Undecaprenyl phosphate + UDP-N-acetylmuramoyl-L-alanyl-D-glutamyl-meso-2,6-diaminopimeloyl-D-alanyl-D-alanine => Undecaprenyl-diphospho-N-acetylmuramoyl-L-alanyl-D-glutamyl-meso-2,6-diaminopimeloyl-D-alanyl-D-alanine + UMP  (cytosol)
   Genes: BC73_RS00295 or WP_000964134.1

30. UDP-N-acetylglucosamine-N-acetylmuramyl-(pentapeptide)pyrophosphoryl-undecaprenol N-acetylglucosamine transferase, EC 2.4.1.227
   UDP-N-acetyl-alpha-D-glucosamine(2-) + Undecaprenyl-diphospho-N-acetylmuramoyl-L-alanyl-D-glutamyl-meso-2,6-diaminopimeloyl-D-alanyl-D-alanine => H+ + Undecaprenyl-diphospho-N-acetylmuramoyl-(N-acetylglucosamine)-L-ala-D-glu-meso-2,6-diaminopimeloyl-D-ala-D-ala + UDP  (cytosol)
   Genes: WP_001275836.1 or BC73_RS00280

31. glutamine synthetase (uaagmda), EC 6.3.1.2
   ATP + Ammonium + Undecaprenyl-diphospho-N-acetylmuramoyl-(N-acetylglucosamine)-L-ala-D-glu-meso-2,6-diaminopimeloyl-D-ala-D-ala => ADP + H+ + phosphate + Undecaprenyl-diphospho-N-acetylmuramoyl-(N-acetylglucosamine)-L-alanyl-D-glutaminyl-meso-2,6-diaminopimeloyl-D-alanyl-D-alanine  (cytosol)
   Genes: BC73_RS03045

32. Peptidoglycan subunit synthesis
   Peptidoglycan polymer (n-1 subunits) + H+ + Undecaprenyl-diphospho-N-acetylmuramoyl-(N-acetylglucosamine)-L-ala-D-glu-meso-2,6-diaminopimeloyl-D-ala-D-ala => Peptidoglycan polymer (n subunits) + CO2 + Undecaprenyl diphosphate  (cytosol)
   Genes: BC73_RS05260 or BC73_RS23695

33. undecaprenyl-diphosphatase, EC 3.6.1.27
   H2O + Undecaprenyl diphosphate => H+ + phosphate + Undecaprenyl phosphate  (cytosol)
   Genes: WP_001301859.1 or BC73_RS06730 or WP_001281927.1

34. UDP-N-acetylglucosamine:undecaprenylphosphate N-acetylglucosamine -1-phosphate transferase, EC 2.7.8.33
   UDP-N-acetyl-alpha-D-glucosamine(2-) + Undecaprenyl phosphate => UMP + Undecaprenyl diphospho N-acetyl-glucosamine  (cytosol)
   Genes: BC73_RS23915

35. phospho-N-acetylmuramoyl-pentapeptide-transferase (gamma-glutamate), EC 2.7.8.13
   UDP-N-acetylmuramoyl-L-alanyl-gamma-D-glutamyl-L-lysyl-D-alanyl-D-alanine + Undecaprenyl phosphate => Undecaprenyl-diphospho-N-acetylmuramoyl-L-alanyl-gamma-D-glutamyl-L-lysyl-D-alanyl-D-alanine + UMP  (cytosol)
   Genes: BC73_RS00295 or WP_000964134.1

36. UDP-N-acetylglucosamine-N-acetylmuramyl-(pentapeptide)pyrophosphoryl-undecaprenol N-acetylglucosamine transferase, EC 2.4.1.227
   Undecaprenyl-diphospho-N-acetylmuramoyl-L-alanyl-gamma-D-glutamyl-L-lysyl-D-alanyl-D-alanine + UDP-N-acetyl-alpha-D-glucosamine(2-) => H+ + Undecaprenyl-diphospho-N-acetylmuramoyl-(N-acetylglucosamine)-L-alanyl-gamma-D-glutamyl-L-lysyl-D-alanyl-D-alanine + UDP  (cytosol)
   Genes: BC73_RS00280 or WP_001275836.1

37. glutamine synthetase (uaaGgla), EC 6.3.1.2
   ATP + Ammonium + Undecaprenyl-diphospho-N-acetylmuramoyl-(N-acetylglucosamine)-L-alanyl-gamma-D-glutamyl-L-lysyl-D-alanyl-D-alanine => ADP + H+ + phosphate + Undecaprenyl-diphospho-N-acetylmuramoyl-(N-acetylglucosamine)-L-alanyl-D-isoglutaminyl-L-lysyl-D-alanyl-D-alanine  (cytosol)
   Genes: BC73_RS03045

38. Undecaprenyl diphosphate synthase, EC 2.5.1.31
   Farnesyl diphosphate + 8 Isopentenyl diphosphate => 8 Diphosphate + Undecaprenyl diphosphate  (cytosol)
   Genes: BC73_RS23585

39. URFGTT, EC 2.1.1.-
   2-Octaprenyl-6-methoxy-1,4-benzoquinone + S-Adenosyl-L-methionine => 2-Octaprenyl-3-methyl-6-methoxy-1,4-benzoquinone + S-Adenosyl-L-homocysteine + H+  (cytosol)
   Genes: 868153.3.29_13.peg

Genes: BC73_RS23915, WP_000192748.1, BC73_RS07615, BC73_RS00295, WP_000964134.1, BC73_RS09695, WP_000769961.1, BC73_RS09700, WP_000372370.1, WP_000423729.1, BC73_RS16830, BC73_RS05355, 868153.3.4792_5_4.peg, BC73_RS03045, WP_001272796.1, BC73_RS18635, BC73_RS06720, BC73_RS17255, BC73_RS05260, BC73_RS23695, 868153.3.4138_3.peg, BC73_RS23945, BC73_RS23950, BC73_RS00305, BC73_RS00280, WP_001275836.1, BC73_RS00290, BC73_RS00275, WP_000919231.1, WP_000044848.1, WP_001016661.1, BC73_RS24330, WP_001301859.1, BC73_RS06730, WP_001281927.1, BC73_RS23585, 868153.3.29_13.peg

Subsystem: Cell wall biosynthesis